Pichia pastoris genome-scale metabolic model (pkocabas80/iPichia2): Valine, Leucine, and Isoleucine Metabolism
Organism: Komagataella pastoris
16 reactions and 10 genes.

- 2-oxoglutarate + l-isoleucine ⇌ l-glutamate + (s)-3-methyl-2-oxopentanoate in the mitochondria. isoleucine transaminase, mitochondrial (EC 2.6.1.42), encoded by PAS_chr4_0248.
- 2-oxoglutarate + l-leucine ⇌ l-glutamate + 4-methyl-2-oxopentanoate in the mitochondria. leucine transaminase, mitochondrial (EC 2.6.1.6), encoded by PAS_chr4_0248.
- 2-oxoglutarate + l-valine → l-glutamate + 3-methyl-2-oxobutanoate in the mitochondria. valine transaminase, mitochondiral (EC 2.6.1.42, 2.6.1.6), encoded by PAS_chr4_0248.
- H2O + acetyl-coa + 3-methyl-2-oxobutanoate → h+ + CoA + 3-carboxy-3-hydroxy-4-methylpentanoate in the mitochondria. 2-isopropylmalate synthase, mitochondrial (EC 2.3.3.13), encoded by PAS_chr2-1_0415.
- nad+ + CoA + (s)-methylmalonate semialdehyde → CO2 + NADH + propanoyl-coa in the mitochondria. (S)-Methylmalonate semialdehyde:NAD+ oxidoreductase (CoA-propanoylating) (EC 1.2.1.27), encoded by PAS_chr4_0470.
- H2O + (s)-3-hydroxyisobutyryl-coa → h+ + CoA + (s)-3-hydroxyisobutyrate in the mitochondria. 3-hydroxyisobutyryl-CoA hydrolase, mitochondrial (EC 3.1.2.4), encoded by PAS_chr3_0937.
- nad+ + d-erythro-3-methylmalate → CO2 + NADH + 2-oxobutanoate in the cytosol. (2R,3S)-3-methylmalate:NAD+ oxidoreductase (EC 1.1.1.85), encoded by PAS_chr3_0039.
- pyruvate + 2-(alpha-hydroxyethyl)thiamine diphosphate → thiamine diphosphate + (s)-2-acetolactate in the mitochondria. 2-Acetolactate pyruvate-lyase (carboxylating) (EC 2.2.1.6), encoded by PAS_chr2-1_0864 or PAS_chr4_0228.
- h+ + NADPH + (s)-2-acetolactate → NADP+ + 2,3-dihydroxy-3-methylbutanoate in the mitochondria. acetohydroxy acid isomeroreductase, mitochondrial (EC 1.1.1.86), encoded by PAS_chr1-1_0432.
- (s)-2-aceto-2-hydroxybutanoate → (r)-3-hydroxy-3-methyl-2-oxopentanoate in the mitochondria. (R)-2,3-Dihydroxy-3-methylpentanoate:NADP+ oxidoreductase (EC 1.1.1.86, 5.4.99.3), encoded by PAS_chr1-1_0432.
- h+ + NADPH + (r)-3-hydroxy-3-methyl-2-oxopentanoate → NADP+ + (r)-2,3-dihydroxy-3-methylpentanoate in the mitochondria. (R)-2,3-Dihydroxy-3-methylpentanoate:NADP+ oxidoreductase (EC 1.1.1.86), encoded by PAS_chr1-1_0432.
- (r)-2,3-dihydroxy-3-methylpentanoate → H2O + (s)-3-methyl-2-oxopentanoate in the mitochondria. dihydroxy-acid dehydratase (2,3-dihydroxy-3-methylpentanoate), mitochondrial (EC 4.2.1.9), encoded by PAS_chr1-4_0458.
- h+ + 2 pyruvate → CO2 + (s)-2-acetolactate in the mitochondria. acetolactate synthase, mitochondrial (EC 2.2.1.6), encoded by PAS_chr4_0228 and PAS_chr2-1_0864.
- nad+ + 3-carboxy-2-hydroxy-4-methylpentanoate → h+ + NADH + 3-carboxy-4-methyl-2-oxopentanoate in the cytosol. 3-isopropylmalate dehydrogenase (EC 1.1.1.85), encoded by PAS_chr3_0039.
- 3-carboxy-2-hydroxy-4-methylpentanoate ⇌ H2O + 2-isopropylmaleate in the cytosol. 3-isopropylmalate dehydratase (EC 4.2.1.33), encoded by PAS_chr2-1_0368.
- H2O + 2-isopropylmaleate ⇌ 3-carboxy-3-hydroxy-4-methylpentanoate in the cytosol. 2-isopropylmalate hydratase (EC 4.2.1.33), encoded by PAS_chr2-1_0368.

Genes: PAS_chr4_0248, PAS_chr2-1_0415, PAS_chr4_0470, PAS_chr3_0937, PAS_chr3_0039, PAS_chr2-1_0864, PAS_chr4_0228, PAS_chr1-1_0432, PAS_chr1-4_0458, PAS_chr2-1_0368